L-cysteine biosynthesis VI (from L-methionine) in Limosilactobacillus reuteri
Subsystem of Lreu_ra_me (Lactobacillus_reuteri_MM41A_GEM), a genome-scale metabolic model of Limosilactobacillus reuteri. It holds 4 reactions and 4 genes.

1. S-adenosylhomocysteine nucleosidase
   S-adenosyl-L-homocysteine + H2O -> adenine + S-ribosyl-L-homocysteine  (unknownCompartment1)
   Genes: MBLCLPDI_00684

2. S-ribosylhomocysteine lyase
   S-ribosyl-L-homocysteine -> autoinducer 2 + L-homocysteine  (unknownCompartment1)
   Genes: MBLCLPDI_01744

3. cystathionine beta-synthase
   L-homocysteine + L-serine <-> L-cystathionine + H2O  (unknownCompartment1)
   Genes: MBLCLPDI_01711

4. cystathionine gamma-synthase;cystathionine gamma-lyase;O-succinylhomoserine(thiol)-lyase
   L-cysteine + O-succinyl-L-homoserine <-> L-cystathionine + H+ + succinate  (unknownCompartment1)
   Genes: MBLCLPDI_00320